# Nicotinate and nicotinamide metabolism - Streptomyces sp. MOE7
KEGG pathway stro00760
Organism: Streptomyces sp. MOE7 (Prokaryotes > Bacteria > Actinomycetota > Streptomyces)
Derived from the reference map by orthology, which does not show that the pathway is active here.
Class: Metabolism > Metabolism of cofactors and vitamins

## NAD biosynthesis, aspartate => quinolinate => NAD (module M00115, complete in this genome)
(1) L-Aspartate => Iminoaspartate. L-Aspartate + Oxygen <=> Iminoaspartate + Hydrogen peroxide (R00481, EC 1.4.3.16). Catalysed by L-aspartate oxidase: STRMOE7_22075.
(2) Iminoaspartate => Quinolinate. Quinolinate + 2 H2O + Orthophosphate <=> Iminoaspartate + Glycerone phosphate (R04292, EC 2.5.1.72). Catalysed by quinolinate synthase: STRMOE7_11590.
(3) Quinolinate => Nicotinate D-ribonucleotide. Nicotinate D-ribonucleotide + Diphosphate + CO2 <=> Quinolinate + 5-Phospho-alpha-D-ribose 1-diphosphate (R03348, EC 2.4.2.19). Catalysed by nicotinate-nucleotide pyrophosphorylase (carboxylating): STRMOE7_22080.
(4) Nicotinate D-ribonucleotide <=> Deamino-NAD+. ATP + Nicotinate D-ribonucleotide <=> Diphosphate + Deamino-NAD+ (R03005, EC 2.7.7.18). Catalysed by nicotinate-nucleotide adenylyltransferase: STRMOE7_13735.
(5) Deamino-NAD+ => NAD+. ATP + Deamino-NAD+ + Ammonia <=> AMP + Diphosphate + NAD+ (R00189, EC 6.3.1.5). Catalysed by NAD+ synthase: STRMOE7_26770. Alternatively: ATP + Deamino-NAD+ + L-Glutamine + H2O <=> AMP + Diphosphate + NAD+ + L-Glutamate (R00257, EC 6.3.5.1). Catalysed by NAD+ synthase (glutamine-hydrolysing): STRMOE7_12060.

## Further reactions
* Maleic acid <=> Fumarate (R01087, EC 5.2.1.1). Catalysed by maleate isomerase: STRMOE7_14660.
* Succinate semialdehyde => Succinate. Succinate semialdehyde + NAD+ + H2O <=> Succinate + NADH + H+ (R00713, EC 1.2.1.16). Catalysed by succinate-semialdehyde dehydrogenase / glutarate-semialdehyde dehydrogenase: gabD2 (STRMOE7_23570), STRMOE7_32145.
* Succinate semialdehyde => Succinate. Succinate semialdehyde + NADP+ + H2O <=> Succinate + NADPH + H+ (R00714, EC 1.2.1.16, 1.2.1.79). Catalysed by succinate-semialdehyde dehydrogenase / glutarate-semialdehyde dehydrogenase: gabD2, STRMOE7_32145.
* Nicotinate D-ribonucleotide <=> Nicotinate. Nicotinate D-ribonucleotide + Diphosphate + ADP + Orthophosphate <=> Nicotinate + 5-Phospho-alpha-D-ribose 1-diphosphate + ATP + H2O + H+ (R01724, EC 6.3.4.21). Catalysed by nicotinate phosphoribosyltransferase: STRMOE7_04610, STRMOE7_15135.
* Nicotinate D-ribonucleotide => Nicotinate D-ribonucleoside. Nicotinate D-ribonucleotide + H2O <=> Nicotinate D-ribonucleoside + Orthophosphate (R03346, EC 3.1.3.5). Catalysed by 5'-nucleotidase: STRMOE7_08410; 5'-nucleotidase: STRMOE7_14795; 5'-nucleotidase / UDP-sugar diphosphatase: STRMOE7_28760.
* Nicotinate D-ribonucleoside <=> Nicotinate. Nicotinate D-ribonucleoside + Orthophosphate <=> Nicotinate + alpha-D-Ribose 1-phosphate + H+ (R02295, EC 2.4.2.1). Catalysed by purine-nucleoside phosphorylase: STRMOE7_24370.
* Deamino-NAD+ => Nicotinate D-ribonucleotide. Deamino-NAD+ + H2O <=> AMP + Nicotinate D-ribonucleotide (R03004, EC 3.6.1.22). Catalysed by NAD+ diphosphatase: STRMOE7_25470, STRMOE7_04040.
* Nicotinamide => Nicotinate. Nicotinamide + H2O <=> Nicotinate + Ammonia (R01268, EC 3.5.1.19). Catalysed by nicotinamidase/pyrazinamidase: STRMOE7_15140.
* NAD+ => Nicotinamide D-ribonucleotide. NAD+ + H2O <=> AMP + Nicotinamide D-ribonucleotide (R00103, EC 3.6.1.22). Catalysed by NAD+ diphosphatase: STRMOE7_25470, STRMOE7_04040.
* Nicotinamide D-ribonucleotide <=> NAD+. ATP + Nicotinamide D-ribonucleotide <=> Diphosphate + NAD+ (R00137, EC 2.7.7.18). Catalysed by nicotinate-nucleotide adenylyltransferase: STRMOE7_13735.
* NAD+ => NADP+. ATP + NAD+ <=> ADP + NADP+ (R00104, EC 2.7.1.23). Catalysed by NAD+ kinase: STRMOE7_09770, STRMOE7_36275.
* NAD+ => Nicotinamide. NAD+ + Histone N6-acetyl-L-lysine + H2O <=> Nicotinamide + Histone-L-lysine + O-Acetyl-ADP-ribose + H+ (R10633, EC 2.3.1.286). Catalysed by NAD-dependent protein deacetylase/lipoamidase: STRMOE7_30965.
* NAD+ => Nicotinamide. NAD+ + Protein N6-acetyl-L-lysine + H2O <=> Nicotinamide + Protein lysine + O-Acetyl-ADP-ribose + H+ (R10634, EC 2.3.1.286). Catalysed by NAD-dependent protein deacetylase/lipoamidase: STRMOE7_30965.
* Nicotinamide D-ribonucleotide => Nicotinate D-ribonucleotide. Nicotinamide D-ribonucleotide + H2O <=> Nicotinate D-ribonucleotide + Ammonia (R02322, EC 3.5.1.42). Catalysed by nicotinamide-nucleotide amidase: STRMOE7_28045.
* Nicotinamide D-ribonucleotide => Nicotinamide-beta-riboside. Nicotinamide D-ribonucleotide + H2O <=> Nicotinamide-beta-riboside + Orthophosphate (R02323, EC 3.1.3.5). Catalysed by 5'-nucleotidase: STRMOE7_08410; 5'-nucleotidase: STRMOE7_14795; 5'-nucleotidase / UDP-sugar diphosphatase: STRMOE7_28760.
* Nicotinamide-beta-riboside <=> Nicotinamide. Nicotinamide-beta-riboside + Orthophosphate <=> Nicotinamide + alpha-D-Ribose 1-phosphate (R02294, EC 2.4.2.1). Catalysed by purine-nucleoside phosphorylase: STRMOE7_24370.

## Compounds on the reference map, across all species
NAD+; NADP+; Pyruvate; Succinate; L-Aspartate; Glycerone phosphate; Fumarate; Nicotinamide; Propanoate; Succinate semialdehyde; Nicotinate; 4-Aminobutanoate; Nicotinamide D-ribonucleotide; Nicotine; Deamino-NAD+; 2,3-Dimethylmaleate; 6-Hydroxynicotinate; (S)-6-Hydroxynicotine; 2,5-Dihydroxypyridine; Nicotinate D-ribonucleotide; 6-Hydroxypseudooxynicotine; Maleic acid; Maleamate; Methylitaconate; 1-Methylnicotinamide; 2-Methyleneglutarate; (R)-6-Hydroxynicotine; 2,6-Dihydroxypyridine; Nicotinamide-beta-riboside; 2,3,6-Trihydroxypyridine; (2R,3S)-2,3-Dimethylmalate; Quinolinate; 6-Oxo-1,4,5,6-tetrahydronicotinate; Nicotinurate; Iminoaspartate; Nicotinate D-ribonucleoside; N1-Methyl-2-pyridone-5-carboxamide; N1-Methyl-4-pyridone-5-carboxamide; 1-Methylpyrrolinium; 2,6-Dihydroxynicotinate; 2,6-Dihydroxypseudooxynicotine; 4-Methylaminobutyrate; 2,6-Dihydroxy-N-methylmyosmine; Blue pigment; 2-Formylglutarate; (R)-Nicotine; (S)-2-(Hydroxymethyl)glutarate; N-Formylmaleamic acid; 4-Oxo-1-(3-pyridyl)-1-butanone; 3-Succinoylpyridine; 6-Hydroxy-3-succinoylpyridine; Pseudooxynicotine; 3,3'-Bipyridine-2,2',5,5',6,6'-hexol; 5-(N-Methyl-4,5-dihydro-1H-pyrrol-2-yl)pyridin-2-ol; N-Methylmyosmine

## Modules complete in this genome
* NAD biosynthesis, aspartate => quinolinate => NAD (M00115)

## Related pathways
* Citrate cycle (TCA cycle); Alanine, aspartate and glutamate metabolism; Tryptophan metabolism; Pyruvate metabolism; C5-Branched dibasic acid metabolism
